Pathway: Microbial metabolism in diverse environments - Mycobacterium simiae (part 3 of 3)
KEGG pathway msim01120
Organism: Mycobacterium simiae (Prokaryotes > Bacteria > Actinomycetota > Mycobacterium)
Genes are placed on KEGG's reference pathway by orthology. The organism may not use every step.

Further reactions:
meso-2,6-Diaminoheptanedioate <=> L-Lysine. meso-2,6-Diaminoheptanedioate <=> L-Lysine + CO2 (R00451, EC 4.1.1.20). Catalysed by diaminopimelate decarboxylase: lysA_1 (MSIM_26930), lysA_2 (MSIM_36710), lysA_3 (MSIM_39600).
L-Fuculose 1-phosphate <=> (S)-Lactaldehyde + Glycerone phosphate. L-Fuculose 1-phosphate <=> Glycerone phosphate + (S)-Lactaldehyde (R02262, EC 4.1.2.17). Catalysed by L-fuculose-phosphate aldolase: MSIM_03520, fucA (MSIM_15620).
2-Hydroxycyclohexan-1-one <=> 1-Oxa-2-oxo-3-hydroxycycloheptane. NADPH + 2-Hydroxycyclohexan-1-one + H+ + Oxygen <=> NADP+ + 1-Oxa-2-oxo-3-hydroxycycloheptane + H2O (R06622, EC 1.14.13.22). Catalysed by cyclohexanone monooxygenase: MSIM_22330.
2-Carboxy-2,5-dihydro-5-oxofuran-2-acetate <=> 2-Oxo-2,3-dihydrofuran-5-acetate. 2-Carboxy-2,5-dihydro-5-oxofuran-2-acetate <=> 2-Oxo-2,3-dihydrofuran-5-acetate + CO2 (R03470, EC 4.1.1.44). Catalysed by 4-carboxymuconolactone decarboxylase: pcaC_1 (MSIM_30280), MSIM_32190.
D-Allose 6-phosphate <=> D-Allulose 6-phosphate (R09030, EC 5.3.1.6). Catalysed by ribose 5-phosphate isomerase B: rpiB.
3-Hydroxy-3-(4-methylpent-3-en-1-yl)glutaryl-CoA <=> 7-Methyl-3-oxo-6-octenoyl-CoA. 3-Hydroxy-3-(4-methylpent-3-en-1-yl)glutaryl-CoA <=> 7-Methyl-3-oxo-6-octenoyl-CoA + Acetate (R08090, EC 4.1.3.4). Catalysed by hydroxymethylglutaryl-CoA lyase: MSIM_07070, MSIM_10890.
7-Methyl-3-oxo-6-octenoyl-CoA <=> 5-Methylhex-4-enoyl-CoA + Acetyl-CoA. 7-Methyl-3-oxo-6-octenoyl-CoA + CoA <=> 5-Methylhex-4-enoyl-CoA + Acetyl-CoA (R08091, EC 2.3.1.16). Catalysed by acetyl-CoA acyltransferase: fadA6, fadA5, ltp1, MSIM_12520, MSIM_31960, MSIM_37930.
(2E)-5-Methylhexa-2,4-dienoyl-CoA <=> 3-Hydroxy-5-methylhex-4-enoyl-CoA. (2E)-5-Methylhexa-2,4-dienoyl-CoA + H2O <=> 3-Hydroxy-5-methylhex-4-enoyl-CoA (R08093, EC 4.2.1.17). Catalysed by enoyl-CoA hydratase: echA12, echA17, echA8, echA14; 3-hydroxyacyl-CoA dehydrogenase / enoyl-CoA hydratase / 3-hydroxybutyryl-CoA epimerase: fadB.
3-Hydroxy-5-methylhex-4-enoyl-CoA <=> 5-Methyl-3-oxo-4-hexenoyl-CoA. 3-Hydroxy-5-methylhex-4-enoyl-CoA + NAD+ <=> 5-Methyl-3-oxo-4-hexenoyl-CoA + NADH + H+ (R08094, EC 1.1.1.35). Catalysed by 3-hydroxyacyl-CoA dehydrogenase / enoyl-CoA hydratase / 3-hydroxybutyryl-CoA epimerase: fadB.
5-Methyl-3-oxo-4-hexenoyl-CoA <=> 3-Methylcrotonyl-CoA. 5-Methyl-3-oxo-4-hexenoyl-CoA + CoA <=> 3-Methylcrotonyl-CoA + Acetyl-CoA (R08095, EC 2.3.1.16). Catalysed by acetyl-CoA acyltransferase: fadA6, fadA5, ltp1, MSIM_12520, MSIM_31960, MSIM_37930.
4-Hydroxyphenylglyoxylate <=> 4-Hydroxybenzaldehyde. 4-Hydroxyphenylglyoxylate <=> 4-Hydroxybenzaldehyde + CO2 (R02672, EC 4.1.1.7). Catalysed by benzoylformate decarboxylase: mdlC_1 (MSIM_31180), MSIM_40580, mdlC_2 (MSIM_46620).
O-Phospho-L-serine <=> 3-Phosphonooxypyruvate. O-Phospho-L-serine + 2-Oxoglutarate <=> 3-Phosphonooxypyruvate + L-Glutamate (R04173, EC 2.6.1.52). Catalysed by phosphoserine aminotransferase: serC (MSIM_33010).
2,3,4,5-Tetrahydrodipicolinate <=> (2S,4S)-4-Hydroxy-2,3,4,5-tetrahydrodipicolinate. 2,3,4,5-Tetrahydrodipicolinate + NAD+ + H2O <=> (2S,4S)-4-Hydroxy-2,3,4,5-tetrahydrodipicolinate + NADH + H+ (R04198, EC 1.17.1.8). Catalysed by 4-hydroxy-tetrahydrodipicolinate reductase: dapB_1 (MSIM_05710), dapB_2 (MSIM_05760).
2,3,4,5-Tetrahydrodipicolinate <=> (2S,4S)-4-Hydroxy-2,3,4,5-tetrahydrodipicolinate. 2,3,4,5-Tetrahydrodipicolinate + NADP+ + H2O <=> (2S,4S)-4-Hydroxy-2,3,4,5-tetrahydrodipicolinate + NADPH + H+ (R04199, EC 1.17.1.8). Catalysed by 4-hydroxy-tetrahydrodipicolinate reductase: dapB_1, dapB_2.
Protoanemonin <=> cis-Acetylacrylate. Protoanemonin + H2O <=> cis-Acetylacrylate (R05510, EC 3.1.1.45). Catalysed by carboxymethylenebutenolidase: MSIM_36940, MSIM_47630.
2,3,4,5-Tetrahydrodipicolinate <=> N-Succinyl-2-L-amino-6-oxoheptanedioate. Succinyl-CoA + 2,3,4,5-Tetrahydrodipicolinate + H2O <=> CoA + N-Succinyl-2-L-amino-6-oxoheptanedioate (R04365, EC 2.3.1.117). Catalysed by 2,3,4,5-tetrahydropyridine-2,6-dicarboxylate N-succinyltransferase: dapD (MSIM_38520).
N-Succinyl-LL-2,6-diaminoheptanedioate <=> N-Succinyl-2-L-amino-6-oxoheptanedioate. N-Succinyl-LL-2,6-diaminoheptanedioate + 2-Oxoglutarate <=> N-Succinyl-2-L-amino-6-oxoheptanedioate + L-Glutamate (R04475, EC 2.6.1.17). Catalysed by acetylornithine/N-succinyldiaminopimelate aminotransferase: argD (MSIM_00250); N-succinyldiaminopimelate aminotransferase: MSIM_32630.
cis-4-Carboxymethylenebut-2-en-4-olide <=> 2-Maleylacetate. cis-4-Carboxymethylenebut-2-en-4-olide + H2O <=> 2-Maleylacetate (R03893, EC 3.1.1.45). Catalysed by carboxymethylenebutenolidase: MSIM_36940, MSIM_47630.
1,2-Dichloroethane <=> 2-Chloroethanol. 1,2-Dichloroethane + H2O <=> 2-Chloroethanol + Hydrochloric acid (R05284, EC 3.8.1.5). Catalysed by haloalkane dehalogenase: MSIM_26840, dhmA2_1 (MSIM_43640), dhmA1 (MSIM_44440), dhmA (MSIM_48750), dhmA2_2 (MSIM_48890), dhmA2_3 (MSIM_48960).
Chloroacetaldehyde <=> Chloroacetic acid. Chloroacetaldehyde + NAD+ + H2O <=> Chloroacetic acid + NADH + H+ (R05286, EC 1.2.1.3). Catalysed by aldehyde dehydrogenase (NAD+): MSIM_10390, MSIM_20520, MSIM_21740, MSIM_22290, aldA_1, MSIM_35080, aldA_2, MSIM_37920, MSIM_38480, MSIM_40940, MSIM_43510.
Chloroacetic acid <=> Glycolate. Chloroacetic acid + H2O <=> Glycolate + Hydrochloric acid (R05287, EC 3.8.1.2, 3.8.1.3). Catalysed by 2-haloacid dehalogenase: dehII (MSIM_30670), MSIM_44950; haloacetate dehalogenase: MSIM_40490.
trans-1,3-Dichloropropene <=> trans-3-Chloro-2-propene-1-ol. trans-1,3-Dichloropropene + H2O <=> trans-3-Chloro-2-propene-1-ol + Hydrochloric acid (R05367, EC 3.8.1.5). Catalysed by haloalkane dehalogenase: MSIM_26840, dhmA2_1, dhmA1, dhmA, dhmA2_2, dhmA2_3.
trans-3-Chloro-2-propene-1-ol <=> trans-3-Chloroallyl aldehyde. trans-3-Chloro-2-propene-1-ol + NAD+ <=> trans-3-Chloroallyl aldehyde + NADH + H+ (R05233, EC 1.1.1.1). Catalysed by S-(hydroxymethyl)glutathione dehydrogenase / alcohol dehydrogenase: adhB; alcohol dehydrogenase, propanol-preferring: MSIM_09660, adhA.
trans-3-Chloroallyl aldehyde <=> trans-3-Chloroacrylic acid. trans-3-Chloroallyl aldehyde + H2O <=> trans-3-Chloroacrylic acid + 2 H+ (R05237, EC 1.2.1.3). Catalysed by aldehyde dehydrogenase (NAD+): MSIM_10390, MSIM_20520, MSIM_21740, MSIM_22290, aldA_1, MSIM_35080, aldA_2, MSIM_37920, MSIM_38480, MSIM_40940, MSIM_43510.
cis-1,3-Dichloropropene <=> cis-3-Chloro-2-propene-1-ol. cis-1,3-Dichloropropene + H2O <=> cis-3-Chloro-2-propene-1-ol + Hydrochloric acid (R05368, EC 3.8.1.5). Catalysed by haloalkane dehalogenase: MSIM_26840, dhmA2_1, dhmA1, dhmA, dhmA2_2, dhmA2_3.
cis-3-Chloro-2-propene-1-ol <=> cis-3-Chloroallyl aldehyde. cis-3-Chloro-2-propene-1-ol + NAD+ <=> cis-3-Chloroallyl aldehyde + NADH + H+ (R05234, EC 1.1.1.1). Catalysed by S-(hydroxymethyl)glutathione dehydrogenase / alcohol dehydrogenase: adhB; alcohol dehydrogenase, propanol-preferring: MSIM_09660, adhA.
cis-3-Chloroallyl aldehyde <=> cis-3-Chloroacrylic acid. cis-3-Chloroallyl aldehyde + H2O <=> cis-3-Chloroacrylic acid + 2 H+ (R05238, EC 1.2.1.3). Catalysed by aldehyde dehydrogenase (NAD+): MSIM_10390, MSIM_20520, MSIM_21740, MSIM_22290, aldA_1, MSIM_35080, aldA_2, MSIM_37920, MSIM_38480, MSIM_40940, MSIM_43510.
1,3,4,6-Tetrachloro-1,4-cyclohexadiene <=> 2,4,5-Trichloro-2,5-cyclohexadiene-1-ol. 1,3,4,6-Tetrachloro-1,4-cyclohexadiene + H2O <=> 2,4,5-Trichloro-2,5-cyclohexadiene-1-ol + Hydrochloric acid (R05369, EC 3.8.1.5). Catalysed by haloalkane dehalogenase: MSIM_26840, dhmA2_1, dhmA1, dhmA, dhmA2_2, dhmA2_3.
2,4,5-Trichloro-2,5-cyclohexadiene-1-ol <=> 2,5-Dichloro-2,5-cyclohexadiene-1,4-diol. 2,4,5-Trichloro-2,5-cyclohexadiene-1-ol + H2O <=> 2,5-Dichloro-2,5-cyclohexadiene-1,4-diol + Hydrochloric acid (R05370, EC 3.8.1.5). Catalysed by haloalkane dehalogenase: MSIM_26840, dhmA2_1, dhmA1, dhmA, dhmA2_2, dhmA2_3.
2,4-Dichlorophenol <=> 3,5-Dichlorocatechol. 2,4-Dichlorophenol + Oxygen + NADPH + H+ <=> 3,5-Dichlorocatechol + NADP+ + H2O (R03997, EC 1.14.13.20). Catalysed by 2,4-dichlorophenol 6-monooxygenase: MSIM_49230.
Phenylacetaldehyde <=> Phenylacetic acid. Phenylacetaldehyde + NAD+ + H2O <=> Phenylacetic acid + NADH + H+ (R02536, EC 1.2.1.39). Catalysed by phenylacetaldehyde dehydrogenase: MSIM_43950.
Benzoylacetyl-CoA <=> Benzoyl-CoA. Benzoylacetyl-CoA + CoA <=> Benzoyl-CoA + Acetyl-CoA (R05506, EC 2.3.1.16). Catalysed by acetyl-CoA acyltransferase: fadA6, fadA5, ltp1, MSIM_12520, MSIM_31960, MSIM_37930.
3-(2,3-Dihydroxyphenyl)propanoate <=> 2-Hydroxy-6-oxonona-2,4-diene-1,9-dioate. 3-(2,3-Dihydroxyphenyl)propanoate + Oxygen <=> 2-Hydroxy-6-oxonona-2,4-diene-1,9-dioate (R04376, EC 1.13.11.16). Catalysed by 2,3-dihydroxyphenylpropionate 1,2-dioxygenase: mhpB.
3-(3-Hydroxyphenyl)propanoic acid <=> 3-(2,3-Dihydroxyphenyl)propanoate. 3-(3-Hydroxyphenyl)propanoic acid + Oxygen + NADH + H+ <=> 3-(2,3-Dihydroxyphenyl)propanoate + H2O + NAD+ (R06786, EC 1.14.13.127). Catalysed by 3-(3-hydroxy-phenyl)propionate hydroxylase: mhpA_1, mhpA_2.
Phenylpropanoate <=> cis-3-(Carboxy-ethyl)-3,5-cyclo-hexadiene-1,2-diol. Phenylpropanoate + Oxygen + NADH + H+ <=> cis-3-(Carboxy-ethyl)-3,5-cyclo-hexadiene-1,2-diol + NAD+ (R06782, EC 1.14.12.19). Catalysed by 3-phenylpropionate/trans-cinnamate dioxygenase ferredoxin reductase component: MSIM_51260.
4-Chlorophenol <=> 4-Chlorocatechol. 4-Chlorophenol + Oxygen + NADPH + H+ <=> 4-Chlorocatechol + NADP+ + H2O (R05441, EC 1.14.13.20). Catalysed by 2,4-dichlorophenol 6-monooxygenase: MSIM_49230.
cis-2-Chloro-4-carboxymethylenebut-2-en-1,4-olide <=> 2-Chloromaleylacetate. cis-2-Chloro-4-carboxymethylenebut-2-en-1,4-olide + H2O <=> 2-Chloromaleylacetate (R05511, EC 3.1.1.45). Catalysed by carboxymethylenebutenolidase: MSIM_36940, MSIM_47630.
trans-4-Carboxymethylenebut-2-en-4-olide <=> 2-Maleylacetate. trans-4-Carboxymethylenebut-2-en-4-olide + H2O <=> 2-Maleylacetate (R06838, EC 3.1.1.45). Catalysed by carboxymethylenebutenolidase: MSIM_36940, MSIM_47630.
(4S,7R)-4-Isopropenyl-7-methyl-2-oxo-oxepanone <=> (3S)-6-Hydroxy-3-isopropenyl-heptanoate. (4S,7R)-4-Isopropenyl-7-methyl-2-oxo-oxepanone + H2O <=> (3S)-6-Hydroxy-3-isopropenyl-heptanoate (R06392, EC 3.1.1.83). Catalysed by epsilon-lactone hydrolase: MSIM_15720.
(R)-Limonene <=> Limonene-1,2-epoxide. (R)-Limonene + NADH + Oxygen + H+ <=> Limonene-1,2-epoxide + NAD+ + H2O (R06398, EC 1.14.13.107). Catalysed by limonene 1,2-monooxygenase: MSIM_28550, MSIM_43700, MSIM_50410.
Limonene-1,2-epoxide <=> Limonene-1,2-diol. Limonene-1,2-epoxide + H2O <=> Limonene-1,2-diol (R05784, EC 3.3.2.8). Catalysed by limonene-1,2-epoxide hydrolase: MSIM_05340.
2,5-Dichloro-carboxymethylenebut-2-en-4-olide <=> 2,5-Dichloro-4-oxohex-2-enedioate. 2,5-Dichloro-carboxymethylenebut-2-en-4-olide + H2O <=> 2,5-Dichloro-4-oxohex-2-enedioate (R06835, EC 3.1.1.45). Catalysed by carboxymethylenebutenolidase: MSIM_36940, MSIM_47630.
4'-Hydroxyacetophenone <=> 4-Hydroxyphenyl acetate. 4'-Hydroxyacetophenone + NADPH + H+ + Oxygen <=> 4-Hydroxyphenyl acetate + NADP+ + H2O (R06892, EC 1.14.13.84). Catalysed by 4-hydroxyacetophenone monooxygenase: MSIM_50750.
1-Hydroxymethylnaphthalene <=> 1-Naphthaldehyde. 1-Hydroxymethylnaphthalene + NAD+ <=> 1-Naphthaldehyde + NADH + H+ (R06917, EC 1.1.1.1). Catalysed by S-(hydroxymethyl)glutathione dehydrogenase / alcohol dehydrogenase: adhB; alcohol dehydrogenase, propanol-preferring: MSIM_09660, adhA.
(2-Naphthyl)methanol <=> 2-Naphthaldehyde. (2-Naphthyl)methanol + NAD+ <=> 2-Naphthaldehyde + NADH + H+ (R06927, EC 1.1.1.1). Catalysed by S-(hydroxymethyl)glutathione dehydrogenase / alcohol dehydrogenase: adhB; alcohol dehydrogenase, propanol-preferring: MSIM_09660, adhA.
Phenylacetonitrile <=> 2-Phenylacetamide. Phenylacetonitrile + H2O <=> 2-Phenylacetamide (R07854, EC 4.2.1.84). Catalysed by nitrile hydratase subunit alpha: nthA; nitrile hydratase subunit beta: MSIM_46430.
2-Phenylacetamide <=> Phenylacetic acid. 2-Phenylacetamide + H2O <=> Phenylacetic acid + Ammonia (R02540, EC 3.5.1.4). Catalysed by amidase: amiC, amiB2, amiA2.
Phenylacetonitrile <=> Phenylacetic acid. Phenylacetonitrile + 2 H2O <=> Phenylacetic acid + Ammonia (R07855, EC 3.5.5.1). Catalysed by nitrilase: MSIM_20980.
alpha-Oxo-benzeneacetic acid <=> Benzaldehyde. alpha-Oxo-benzeneacetic acid <=> Benzaldehyde + CO2 (R01764, EC 4.1.1.7). Catalysed by benzoylformate decarboxylase: mdlC_1, MSIM_40580, mdlC_2.
beta-1,2,3,4,5,6-Hexachlorocyclohexane <=> beta-2,3,4,5,6-Pentachlorocyclohexanol. beta-1,2,3,4,5,6-Hexachlorocyclohexane + H2O <=> beta-2,3,4,5,6-Pentachlorocyclohexanol + Hydrochloric acid (R07669, EC 3.8.1.5). Catalysed by haloalkane dehalogenase: MSIM_26840, dhmA2_1, dhmA1, dhmA, dhmA2_2, dhmA2_3.
beta-2,3,4,5,6-Pentachlorocyclohexanol <=> beta-2,3,5,6-Tetrachloro-1,4-cyclohexanediol. beta-2,3,4,5,6-Pentachlorocyclohexanol + H2O <=> beta-2,3,5,6-Tetrachloro-1,4-cyclohexanediol + Hydrochloric acid (R07670, EC 3.8.1.5). Catalysed by haloalkane dehalogenase: MSIM_26840, dhmA2_1, dhmA1, dhmA, dhmA2_2, dhmA2_3.
Bromoxynil <=> 3,5-Dibromo-4-hydroxybenzamide. Bromoxynil + H2O <=> 3,5-Dibromo-4-hydroxybenzamide (R07780, EC 4.2.1.84). Catalysed by nitrile hydratase subunit alpha: nthA; nitrile hydratase subunit beta: MSIM_46430.
Thiobenzamide <=> Thiobenzamide S-oxide. Thiobenzamide + Oxygen + NADPH + H+ <=> Thiobenzamide S-oxide + NADP+ + H2O (R07836, EC 1.14.13.-). Catalysed by monooxygenase: ethA (MSIM_25530).
Thiobenzamide S-oxide <=> Thiobenzamide S,S-dioxide. Thiobenzamide S-oxide + NADPH + H+ + Oxygen <=> Thiobenzamide S,S-dioxide + NADP+ + H2O (R07837, EC 1.14.13.-). Catalysed by monooxygenase: ethA.
Benzonitrile <=> Benzoate. Benzonitrile + 2 H2O <=> Benzoate + Ammonia (R05591, EC 3.5.5.1). Catalysed by nitrilase: MSIM_20980.
Benzonitrile <=> Benzamide. Benzonitrile + H2O <=> Benzamide (R05596, EC 4.2.1.84). Catalysed by nitrile hydratase subunit alpha: nthA; nitrile hydratase subunit beta: MSIM_46430.
Benzamide <=> Benzoate. Benzamide + H2O <=> Benzoate + Ammonia (R05590, EC 3.5.1.4). Catalysed by amidase: amiC, amiB2, amiA2.
Trinitrotoluene <=> 4-Hydroxylamino-2,6-dinitrotoluene. Trinitrotoluene + 2 NADPH + 2 H+ <=> 4-Hydroxylamino-2,6-dinitrotoluene + 2 NADP+ + H2O (R08014, EC 1.-.-.-). Catalysed by N-ethylmaleimide reductase: MSIM_53060.
2,4-Diamino-6-nitrotoluene <=> 2,4-Diamino-6-hydroxylaminotoluene (R08034, EC 1.12.99.6). Catalysed by hydrogenase large subunit: MSIM_06530; hydrogenase small subunit: MSIM_06520.
2,4-Diamino-6-nitrotoluene <=> 4-Acetamido-2-amino-6-nitrotoluene. 2,4-Diamino-6-nitrotoluene + Acetyl-CoA <=> 4-Acetamido-2-amino-6-nitrotoluene + CoA (R08036, EC 2.3.1.5). Catalysed by arylamine N-acetyltransferase: nat (MSIM_29140).
Trinitrotoluene <=> 4-Hydroxylamino-2,6-dinitrotoluene. Trinitrotoluene + 2 NADH + 2 H+ <=> 4-Hydroxylamino-2,6-dinitrotoluene + 2 NAD+ + H2O (R08017, EC 1.-.-.-). Catalysed by N-ethylmaleimide reductase: MSIM_53060.
Trinitrotoluene <=> 2-Hydroxylamino-4,6-dinitrotoluene. Trinitrotoluene + 2 NADH + 2 H+ <=> 2-Hydroxylamino-4,6-dinitrotoluene + 2 NAD+ + H2O (R08042, EC 1.-.-.-). Catalysed by N-ethylmaleimide reductase: MSIM_53060.
Links (R)-(+)-Citronellal and Citronellate. (R)-(+)-Citronellal + NAD+ + H2O <=> Citronellate + NADH + H+ (R08087, EC 1.2.1.-). Catalysed by citronellol/citronellal dehydrogenase: MSIM_09610, MSIM_12380.
Links (S)-(-)-Citronellal and Citronellate. (S)-(-)-Citronellal + NAD+ + H2O <=> Citronellate + NADH + H+ (R08096, EC 1.2.1.-). Catalysed by citronellol/citronellal dehydrogenase: MSIM_09610, MSIM_12380.
5-Fluoromuconolactone <=> 2-Maleylacetate. 5-Fluoromuconolactone + H2O <=> 2-Maleylacetate + Hydrofluoric acid (R08120, EC 3.1.1.45). Catalysed by carboxymethylenebutenolidase: MSIM_36940, MSIM_47630.
4-Fluoromuconolactone <=> 2-Maleylacetate. 4-Fluoromuconolactone + H2O <=> 2-Maleylacetate + Hydrofluoric acid (R08121, EC 3.1.1.45). Catalysed by carboxymethylenebutenolidase: MSIM_36940, MSIM_47630.
2,3,5-Trichlorodienelactone <=> 2,3,5-Trichloromaleylacetate. 2,3,5-Trichlorodienelactone + H2O <=> 2,3,5-Trichloromaleylacetate (R09136, EC 3.1.1.45). Catalysed by carboxymethylenebutenolidase: MSIM_36940, MSIM_47630.
3-Chloro-2-methyldienelactone <=> 3-Chloro-2-methylmaleylacetate. 3-Chloro-2-methyldienelactone + H2O <=> 3-Chloro-2-methylmaleylacetate (R09220, EC 3.1.1.45). Catalysed by carboxymethylenebutenolidase: MSIM_36940, MSIM_47630.
2-Chloro-5-methyl-cis-dienelactone <=> 2-Chloro-5-methylmaleylacetate. 2-Chloro-5-methyl-cis-dienelactone + H2O <=> 2-Chloro-5-methylmaleylacetate (R09222, EC 3.1.1.45). Catalysed by carboxymethylenebutenolidase: MSIM_36940, MSIM_47630.
(S)-Limonene <=> (4S)-Limonene-1,2-epoxide. (S)-Limonene + NADH + H+ + Oxygen <=> (4S)-Limonene-1,2-epoxide + NAD+ + H2O (R09385, EC 1.14.13.107). Catalysed by limonene 1,2-monooxygenase: MSIM_28550, MSIM_43700, MSIM_50410.
(4S)-Limonene-1,2-epoxide <=> (1R,2R,4S)-Limonene-1,2-diol. (4S)-Limonene-1,2-epoxide + H2O <=> (1R,2R,4S)-Limonene-1,2-diol (R09387, EC 3.3.2.8). Catalysed by limonene-1,2-epoxide hydrolase: MSIM_05340.
(S)-Limonene <=> (4S)-Limonene-1,2-epoxide. (S)-Limonene + NADPH + Oxygen + H+ <=> (4S)-Limonene-1,2-epoxide + NADP+ + H2O (R09389, EC 1.14.13.107). Catalysed by limonene 1,2-monooxygenase: MSIM_28550, MSIM_43700, MSIM_50410.
(R)-Limonene <=> Limonene-1,2-epoxide. (R)-Limonene + NADPH + Oxygen + H+ <=> Limonene-1,2-epoxide + NADP+ + H2O (R09393, EC 1.14.13.107). Catalysed by limonene 1,2-monooxygenase: MSIM_28550, MSIM_43700, MSIM_50410.
Cholesterol <=> Cholest-4-en-3-one. Cholesterol + NAD+ <=> Cholest-4-en-3-one + NADH + H+ (R09920, EC 1.1.1.145, 5.3.3.1). Catalysed by 3beta-hydroxy-Delta5-steroid dehydrogenase / steroid Delta-isomerase: MSIM_37390.
5-Androstene-3,17-dione <=> Androstenedione (R09955, EC 5.3.3.1). Catalysed by steroid Delta-isomerase: MSIM_29530, MSIM_30160, MSIM_39510.
Links beta-Citronellol and (R)-(+)-Citronellal. beta-Citronellol + NAD+ <=> (R)-(+)-Citronellal + NADH + H+ (R10125, EC 1.1.1.-). Catalysed by citronellol/citronellal dehydrogenase: MSIM_09610, MSIM_12380.
Links (-)-Citronellol and (S)-(-)-Citronellal. (-)-Citronellol + NAD+ <=> (S)-(-)-Citronellal + NADH + H+ (R10126, EC 1.1.1.-). Catalysed by citronellol/citronellal dehydrogenase: MSIM_09610, MSIM_12380.
Methanesulfonic acid <=> Sulfite. Methanesulfonic acid + Reduced FMN + Oxygen <=> FMN + Sulfite + H2O + Formaldehyde (R10206, EC 1.14.14.34, 1.14.14.5). Catalysed by alkanesulfonate monooxygenase: MSIM_17290, MSIM_23450.
3,24-Dioxocholest-4-en-26-oyl-CoA <=> 3-Oxochol-4-en-24-oyl-CoA. 3,24-Dioxocholest-4-en-26-oyl-CoA + CoA <=> 3-Oxochol-4-en-24-oyl-CoA + Propanoyl-CoA (R13467, EC 2.3.1.16). Catalysed by acetyl-CoA acyltransferase: fadA6, fadA5, ltp1, MSIM_12520, MSIM_31960, MSIM_37930.
3-Oxochol-4-en-24-oyl-CoA <=> 3-Oxochol-4,22-dien-24-oyl-CoA. 3-Oxochol-4-en-24-oyl-CoA + Acceptor <=> 3-Oxochol-4,22-dien-24-oyl-CoA + Reduced acceptor (R13468, EC 1.3.99.-). Catalysed by 3-oxochol-4-en-24-oyl-CoA dehydrogenase: fadE34 (MSIM_29040).
(22S)-Hydroxy-3-oxochol-4-en-24-oyl-CoA <=> 3,22-Dioxochol-4-en-24-oyl-CoA. (22S)-Hydroxy-3-oxochol-4-en-24-oyl-CoA + NAD+ <=> 3,22-Dioxochol-4-en-24-oyl-CoA + NADH + H+ (R13470, EC 1.1.1.-). Catalysed by (22S)-hydroxy-3-oxochol-4-en-24-oyl-CoA dehydrogenase: MSIM_29710.
3,22-Dioxochol-4-en-24-oyl-CoA <=> 3-Oxopregnene-20-carboxyl-CoA. 3,22-Dioxochol-4-en-24-oyl-CoA + CoA <=> 3-Oxopregnene-20-carboxyl-CoA + Acetyl-CoA (R13471, EC 2.3.1.16). Catalysed by acetyl-CoA acyltransferase: fadA6, fadA5, ltp1, MSIM_12520, MSIM_31960, MSIM_37930.
3-Oxo-4,17-pregnadiene-20-carboxyl-CoA <=> 17-Hydroxy-3-oxo-4-pregnene-20-carboxyl-CoA. 3-Oxo-4,17-pregnadiene-20-carboxyl-CoA + H2O <=> 17-Hydroxy-3-oxo-4-pregnene-20-carboxyl-CoA (R13473, EC 4.2.1.-). Catalysed by 3-oxo-4,17-pregnadiene-20-carboxyl-CoA hydratase alpha subunit: MSIM_29370; 3-oxo-4,17-pregnadiene-20-carboxyl-CoA hydratase beta subunit: MSIM_29380.
17-Hydroxy-3-oxo-4-pregnene-20-carboxyl-CoA <=> Androstenedione. 17-Hydroxy-3-oxo-4-pregnene-20-carboxyl-CoA <=> Androstenedione + Propanoyl-CoA (R13474, EC 4.1.3.-). Catalysed by 17-hydroxy-3-oxo-4-pregnene-20-carboxyl-CoA lyase: ltp2 (MSIM_29390).
(2E)-3-[(3aS,4S,5R,7aS)-5-Hydroxy-7a-methyl-1-oxooctahydro-1H-inden-4-yl]prop-2-enoyl-CoA <=> 3-[(3aS,4S,5R,7aS)-5-Hydroxy-7a-methyl-1-oxooctahydro-1H-inden-4-yl]-3-hydroxypropanoyl-CoA. (2E)-3-[(3aS,4S,5R,7aS)-5-Hydroxy-7a-methyl-1-oxooctahydro-1H-inden-4-yl]prop-2-enoyl-CoA + H2O <=> 3-[(3aS,4S,5R,7aS)-5-Hydroxy-7a-methyl-1-oxooctahydro-1H-inden-4-yl]-3-hydroxypropanoyl-CoA (R13477, EC 4.2.1.-). Catalysed by enoyl-CoA hydratase: MSIM_22070, MSIM_35460.
3-[(3aS,4S,5R,7aS)-5-Hydroxy-7a-methyl-1-oxooctahydro-1H-inden-4-yl]-3-oxopropanoyl-CoA <=> (3aS,4S,5R,7aS)-5-Hydroxy-7a-methyl-1-oxooctahydro-1H-indene-4-carboxyl-CoA + Acetyl-CoA. 3-[(3aS,4S,5R,7aS)-5-Hydroxy-7a-methyl-1-oxooctahydro-1H-inden-4-yl]-3-oxopropanoyl-CoA + CoA <=> (3aS,4S,5R,7aS)-5-Hydroxy-7a-methyl-1-oxooctahydro-1H-indene-4-carboxyl-CoA + Acetyl-CoA (R13479, EC 2.3.1.16). Catalysed by acetyl-CoA acyltransferase: fadA6, fadA5, ltp1, MSIM_12520, MSIM_31960, MSIM_37930.
(3aS,4S,5R,7aS)-5-Hydroxy-7a-methyl-1-oxooctahydro-1H-indene-4-carboxyl-CoA <=> (7aS)-7a-Methyl-1,5-dioxo-2,3,5,6,7,7a-hexahydro-1H-indene-4-carboxyl-CoA (R13480). Catalysed by hydroxylacyl dehydrogenase: MSIM_29220; acyl-CoA dehydrogenase: MSIM_29250.
(3R)-2-(2-carboxyethyl)-3-methyl-6-oxocyclohex-1-ene-1-carboxyl-CoA <=> 9-Carboxy-6-methyl-3,7-dioxononanoyl-CoA. (3R)-2-(2-carboxyethyl)-3-methyl-6-oxocyclohex-1-ene-1-carboxyl-CoA + H2O <=> 9-Carboxy-6-methyl-3,7-dioxononanoyl-CoA (R13482, EC 4.1.-.-). Catalysed by COCHEA-CoA hydrolase alpha subunit: MSIM_29270; COCHEA-CoA hydrolase beta subunit: MSIM_29260.
9-Carboxy-6-methyl-3,7-dioxononanoyl-CoA <=> 7-Carboxy-4-methyl-5-oxoheptanoyl-CoA. 9-Carboxy-6-methyl-3,7-dioxononanoyl-CoA + CoA <=> 7-Carboxy-4-methyl-5-oxoheptanoyl-CoA + Acetyl-CoA (R13483, EC 2.3.1.16). Catalysed by acetyl-CoA acyltransferase: fadA6, fadA5, ltp1, MSIM_12520, MSIM_31960, MSIM_37930.

Other genes on the map:
far (MSIM_32600): fatty-acid-CoA racemase [K01796; EC 5.1.99.4]
mcr (MSIM_38010): alpha-methylacyl-CoA racemase [K01796; EC 5.1.99.4]
fadE28 (MSIM_29350): acyl-CoA dehydrogenase [K22821; EC 1.3.99.-]
fadE29 (MSIM_29360): acyl-CoA dehydrogenase FadE29 [K22822; EC 1.3.99.-]
MSIM_29410: dehydrogenase [K28218; EC 4.2.1.-]
fadE33 (MSIM_29170): acyl-CoA dehydrogenase [K28221; EC 1.3.99.-]
fadE30 (MSIM_29210): acyl-CoA dehydrogenase [K28222; EC 1.3.99.-]
MSIM_29300: short-chain dehydrogenase [K28225; EC 1.1.-.-]
MSIM_29280: enoyl-CoA hydratase [K28227; EC 4.1.-.-]
fadE31 (MSIM_29190): acyl-CoA dehydrogenase [K28230; EC 1.3.99.-]
fadE32 (MSIM_29180): acyl-CoA dehydrogenase [K28231; EC 1.3.99.-]
MSIM_29850: enoyl-CoA hydratase [K28232; EC 4.2.1.-]
echA13 (MSIM_35840): putative enoyl-CoA hydratase EchA13 [K28232; EC 4.2.1.-]

Modules complete in this genome:
Pentose phosphate pathway (Pentose phosphate cycle) (M00004)
Pentose phosphate pathway, oxidative phase, glucose-6P => ribulose-5P (M00006)
Pentose phosphate pathway, non-oxidative phase, fructose-6P => ribose-5P (M00007)
Assimilatory sulfate reduction, sulfate => H2S (M00176)
Trans-cinnamate degradation, trans-cinnamate => acetyl-CoA (M00545)
Phosphate acetyltransferase-acetate kinase pathway, acetyl-CoA => acetate (M00579)
CAM (Crassulacean acid metabolism), dark (M00168)
Methylcitrate cycle (M00982)

Related pathways:
Glycolysis / Gluconeogenesis; Citrate cycle (TCA cycle); Pentose phosphate pathway; Fructose and mannose metabolism; Ascorbate and aldarate metabolism; Purine metabolism; Glycine, serine and threonine metabolism; Lysine biosynthesis; Lysine degradation; Tyrosine metabolism; Phenylalanine metabolism; Chlorocyclohexane and chlorobenzene degradation; Benzoate degradation; Fluorobenzoate degradation; Phosphonate and phosphinate metabolism; Inositol phosphate metabolism; Pyruvate metabolism; Dioxin degradation; Xylene degradation; Toluene degradation; Chloroalkane and chloroalkene degradation; Naphthalene degradation; Aminobenzoate degradation; Glyoxylate and dicarboxylate metabolism; Nitrotoluene degradation; Styrene degradation; Methane metabolism; Carbon fixation by Calvin cycle; Other carbon fixation pathways; Vitamin B6 metabolism; Nicotinate and nicotinamide metabolism; Limonene degradation; Pinene, camphor and geraniol degradation; Nitrogen metabolism; Sulfur metabolism; Caprolactam degradation; Steroid degradation
